One subsystem of AGORA2 Lactobacillus johnsonii pf01, a genome-scale metabolic model of Lactobacillus johnsonii pf01, version 2.01: 5 reactions and 4 genes.
Reactions are grouped by the subsystem they have in other AGORA2 strains.

1. GD1b synthase
   CMP-N-acetyl-beta-neuraminate(2-) + ganglioside GM1 <-> CMP + GD1b + H+  (cytoplasm)
   Genes: PF01_RS02000

2. GD2 synthase
   N-Acetyl-D-galactosaminyl-1,4-beta-N-acetylneuraminyl-2,3-alpha-D- galactosyl-1,4-beta-D-glucosylceramide + CMP-N-acetyl-beta-neuraminate(2-) <-> CMP + GD2 + H+  (cytoplasm)
   Genes: PF01_RS02000

3. GQ1 synthase
   CMP-N-acetyl-beta-neuraminate(2-) + GT1a <-> CMP + GQ1 + H+  (cytoplasm)
   Genes: PF01_RS02000

4. GT1b synthase
   CMP-N-acetyl-beta-neuraminate(2-) + N-acetylneuraminosyl-D-galactosyl-N-acetyl-D-galactosaminyl-(N-acetylneuraminosyl)-D-galactosyl-D-glucosylceramide dianion <-> CMP + GT1b + H+  (cytoplasm)
   Genes: PF01_RS02000

5. Sialidase, Cytosol (Neu2)
   GT1b + H2O -> N-acetylneuraminate + GD1b  (cytoplasm)
   Genes: WP_004896769.1 or PF01_RS00445 or PF01_RS08425

Genes: PF01_RS02000, WP_004896769.1, PF01_RS00445, PF01_RS08425

Subsystem: O-glycan degradation